Pathway: Streptomycin biosynthesis - Bacillus sp. X1(2014)
KEGG pathway gst00521
Organism: Bacillus sp. X1(2014) (Prokaryotes > Bacteria > Bacilli > Bacillus)
Derived from the reference map by orthology, which does not show that the pathway is active here.
Class: Metabolism > Biosynthesis of other secondary metabolites

Streptomycin is an aminocyclitol-aminoglycoside antibiotic produced by Streptomyces griseus. Streptomycin consists of aminocyclitol (streptidine), 6-deoxyhexose (streptose), and N-methyl-L-glucosamine moieties, which are formed by independent biosynthetic pathways. All of the moieties are derived from D-glucose. The streptidine moiety is synthesized via myo-inositol, which is then oxidized at C-1 and transaminated to give scyllo-inosamine. After phosphorylation, the compound is transamidinated by arginine. The same procedure is repeated at the C-3 position. The streptose moiety is made from D-glucose via a dTDP-glucose pathway. The exact biosynthetic route for the N-methyl-L-glucosamine moiety is unknown, though the biosynthetic gene cluster have been proposed.

[dTDP-L-Rha biosynthesis, Glc-1P => dTDP-L-Rha (module M00793, partly present)]
1) D-Glucose 1-phosphate => dTDP-glucose. dTTP + D-Glucose 1-phosphate <=> Diphosphate + dTDP-glucose (R02328, EC 2.7.7.24). Catalysed by glucose-1-phosphate thymidylyltransferase: HW35_07485.
2) dTDP-glucose => dTDP-4-oxo-6-deoxy-D-glucose. Reaction R06513. No gene is listed for this step.
3) dTDP-4-oxo-6-deoxy-D-glucose <=> dTDP-4-dehydro-beta-L-rhamnose (R06514, EC 5.1.3.13). Catalysed by dTDP-4-dehydrorhamnose 3,5-epimerase: HW35_07500.
4) dTDP-4-dehydro-beta-L-rhamnose => dTDP-L-rhamnose. dTDP-L-rhamnose + NADP+ <=> dTDP-4-dehydro-beta-L-rhamnose + NADPH + H+ (R02777, EC 1.1.1.133). Catalysed by dTDP-4-dehydrorhamnose reductase: HW35_07495.

[Further reactions]
* D-Glucose 1-phosphate <=> D-Glucose 6-phosphate (R08639, EC 5.4.2.2). Catalysed by phosphoglucomutase: HW35_14695.
* 1D-myo-Inositol 3-phosphate => myo-Inositol. 1D-myo-Inositol 3-phosphate + H2O <=> myo-Inositol + Orthophosphate (R01187, EC 3.1.3.25). Catalysed by myo-inositol-1(or 4)-monophosphatase: HW35_16010.
* myo-Inositol => 2,4,6/3,5-Pentahydroxycyclohexanone. myo-Inositol + NAD+ <=> 2,4,6/3,5-Pentahydroxycyclohexanone + NADH + H+ (R01183, EC 1.1.1.18). Catalysed by myo-inositol 2-dehydrogenase / D-chiro-inositol 1-dehydrogenase: HW35_12535.
* D-Glucose => D-Glucose 6-phosphate. ATP + D-Glucose <=> ADP + D-Glucose 6-phosphate (R00299, EC 2.7.1.2). Catalysed by glucokinase: HW35_04240.

[Compounds on the reference map, across all species]
D-Glucose; D-Glucose 6-phosphate; D-Glucose 1-phosphate; myo-Inositol; Streptomycin; dTDP-4-dehydro-beta-L-rhamnose; 2,4,6/3,5-Pentahydroxycyclohexanone; dTDP-glucose; Streptidine 6-phosphate; Streptomycin 6-phosphate; 1-Amino-1-deoxy-scyllo-inositol; Dihydrostreptomycin 6-phosphate; 1-Amino-1-deoxy-scyllo-inositol 4-phosphate; 1-Guanidino-1-deoxy-scyllo-inositol 4-phosphate; 1D-1-Guanidino-3-amino-1,3-dideoxy-scyllo-inositol; dTDP-L-rhamnose; dTDP-L-dihydrostreptose; 1D-myo-Inositol 3-phosphate; 1-Guanidino-1-deoxy-scyllo-inositol; 1D-1-Guanidino-1-deoxy-3-dehydro-scyllo-inositol; O-(1->4)-alpha-L-Dihydrostreptosyl-streptidine 6-phosphate; NDP-N-methyl-L-glucosamine; N1-Amidinostreptamine 6-phosphate; dTDP-4-oxo-6-deoxy-D-glucose

[Related pathways]
* Polyketide sugar unit biosynthesis
